A KEGG organism pathway
Organism: Xanthomonas euvesicatoria pv. vesicatoria (Prokaryotes > Bacteria > other Gammaproteobacteria > Xanthomonas) (part 2 of 2)
Genes are placed on KEGG's reference pathway by orthology. The organism may not use every step.

Further reactions
  L-Serine <=> 5,10-Methylenetetrahydromethanopterin. L-Serine + 5,6,7,8-Tetrahydromethanopterin <=> 5,10-Methylenetetrahydromethanopterin + Glycine + H2O (R09099, EC 2.1.2.1). Catalysed by glycine hydroxymethyltransferase: glyA.
  2-Phospho-D-glycerate <=> 3-Phospho-D-glycerate (R01518, EC 5.4.2.11). Catalysed by 2,3-bisphosphoglycerate-dependent phosphoglycerate mutase: gpmA (XCV3029).
  alpha-D-Glucose 6-phosphate <=> beta-D-Fructose 6-phosphate (R02740, EC 5.3.1.9). Catalysed by glucose-6-phosphate isomerase: pgi.
  Homogentisate <=> 4-Maleylacetoacetate. Homogentisate + Oxygen <=> 4-Maleylacetoacetate (R02519, EC 1.13.11.5). Catalysed by homogentisate 1,2-dioxygenase: hmgA (XCV0484).
  4-Maleylacetoacetate <=> 4-Fumarylacetoacetate (R03181, EC 5.2.1.2). Catalysed by maleylacetoacetate isomerase: XCV3731.
  3-Fumarylpyruvate <=> Fumarate + Pyruvate. 3-Fumarylpyruvate + H2O <=> Fumarate + Pyruvate (R01085, EC 3.7.1.20). Catalysed by fumarylpyruvate hydrolase: XCV3423.
  3,4-Dihydroxybenzoate <=> 3-Carboxy-cis,cis-muconate. 3,4-Dihydroxybenzoate + Oxygen <=> 3-Carboxy-cis,cis-muconate (R01631, EC 1.13.11.3). Catalysed by protocatechuate 3,4-dioxygenase, alpha subunit: pcaG (XCV0382); protocatechuate 3,4-dioxygenase, beta subunit: pcaH (XCV0381).
  3,4-Dihydroxybenzoate <=> 4-Carboxy-2-hydroxymuconate semialdehyde. 3,4-Dihydroxybenzoate + Oxygen <=> 4-Carboxy-2-hydroxymuconate semialdehyde (R01632, EC 1.13.11.8). Catalysed by protocatechuate 4,5-dioxygenase, alpha chain: ligA (XCV1668).
  4-Hydroxybenzoate <=> 3,4-Dihydroxybenzoate. 4-Hydroxybenzoate + Oxygen + NADPH + H+ <=> 3,4-Dihydroxybenzoate + NADP+ + H2O (R01298, EC 1.14.13.2). Catalysed by p-hydroxybenzoate 3-monooxygenase: pobA (XCV0369).
  Formaldehyde <=> S-(Hydroxymethyl)glutathione. Glutathione + Formaldehyde <=> S-(Hydroxymethyl)glutathione (R06982, EC 4.4.1.22). Catalysed by S-(hydroxymethyl)glutathione synthase: XCV0789.
  S-(Hydroxymethyl)glutathione <=> S-Formylglutathione. S-(Hydroxymethyl)glutathione + NAD+ <=> S-Formylglutathione + NADH + H+ (R06983, EC 1.1.1.284). Catalysed by S-(hydroxymethyl)glutathione dehydrogenase / alcohol dehydrogenase: XCV0713, XCV0788.
  S-Formylglutathione <=> Formate. S-Formylglutathione + H2O <=> Formate + Glutathione (R00527, EC 3.1.2.12). Catalysed by S-formylglutathione hydrolase: XCV0790.
  3-Hydroxybenzaldehyde <=> 3-Hydroxybenzoate. 3-Hydroxybenzaldehyde + NAD+ + H2O <=> 3-Hydroxybenzoate + NADH + H+ (R07667, EC 1.2.1.28). Catalysed by benzaldehyde dehydrogenase (NAD): XCV0367.
  4-Hydroxybenzaldehyde <=> 4-Hydroxybenzoate. 4-Hydroxybenzaldehyde + NAD+ + H2O <=> 4-Hydroxybenzoate + NADH + H+ (R01293, EC 1.2.1.28). Catalysed by benzaldehyde dehydrogenase (NAD): XCV0367.
  D-Gluconic acid <=> 6-Phospho-D-gluconate. ATP + D-Gluconic acid <=> ADP + 6-Phospho-D-gluconate (R01737, EC 2.7.1.12). Catalysed by gluconokinase: idnK (XCV4297).
  D-Gluconic acid <=> 2-Keto-D-gluconic acid. D-Gluconic acid + NADP+ <=> 2-Keto-D-gluconic acid + NADPH + H+ (R01739, EC 1.1.1.215). Catalysed by glyoxylate/hydroxypyruvate/2-ketogluconate reductase: XCV2876.
  2-Dehydro-3-deoxy-D-gluconate <=> (4S)-4,6-Dihydroxy-2,5-dioxohexanoate. 2-Dehydro-3-deoxy-D-gluconate + NAD+ <=> (4S)-4,6-Dihydroxy-2,5-dioxohexanoate + NADH + H+ (R01542, EC 1.1.1.127). Catalysed by 2-dehydro-3-deoxy-D-gluconate 5-dehydrogenase: kduD (XCV0153).
  L-Aspartate 4-semialdehyde <=> (2S,4S)-4-Hydroxy-2,3,4,5-tetrahydrodipicolinate. L-Aspartate 4-semialdehyde + Pyruvate <=> (2S,4S)-4-Hydroxy-2,3,4,5-tetrahydrodipicolinate + H2O (R10147, EC 4.3.3.7). Catalysed by 4-hydroxy-tetrahydrodipicolinate synthase: dapA (XCV1791).
  3-Hydroxypimeloyl-CoA <=> 3-Oxopimeloyl-CoA. 3-Hydroxypimeloyl-CoA + NAD+ <=> 3-Oxopimeloyl-CoA + NADH + H+ (R05305, EC 1.1.1.35). Catalysed by 3-hydroxyacyl-CoA dehydrogenase / enoyl-CoA hydratase / 3-hydroxybutyryl-CoA epimerase: fadB; 3-hydroxyacyl-CoA dehydrogenase: fadB.
  3-Oxopimeloyl-CoA <=> Glutaryl-CoA. 3-Oxopimeloyl-CoA + CoA <=> Glutaryl-CoA + Acetyl-CoA (R05586, EC 2.3.1.16). Catalysed by acetyl-CoA acyltransferase: fadA.
  Xanthine <=> Urate. Xanthine + NAD+ + H2O <=> Urate + NADH + H+ (R02103, EC 1.17.1.4). Catalysed by xanthine dehydrogenase YagR molybdenum-binding subunit: XCV1214, XCV3044; xanthine dehydrogenase YagS FAD-binding subunit: XCV1215, XCV3045; xanthine dehydrogenase YagT iron-sulfur-binding subunit: XCV1216, XCV3046.
  5-Hydroxyisourate <=> 5-Hydroxy-2-oxo-4-ureido-2,5-dihydro-1H-imidazole-5-carboxylate. 5-Hydroxyisourate + H2O <=> 5-Hydroxy-2-oxo-4-ureido-2,5-dihydro-1H-imidazole-5-carboxylate (R06601, EC 3.5.2.17). Catalysed by 5-hydroxyisourate hydrolase: XCV0303.
  (S)-Allantoin <=> Allantoate. (S)-Allantoin + H2O <=> Allantoate (R02425, EC 3.5.2.5). Catalysed by allantoinase: XCV0307.
  Ammonia <=> L-Glutamine. ATP + L-Glutamate + Ammonia <=> ADP + Orthophosphate + L-Glutamine (R00253, EC 6.3.1.2). Catalysed by glutamine synthetase: glnA (XCV0188), glnA2 (XCV2656), glnA3 (XCV2658).
  Allantoate <=> (S)-Ureidoglycine. Allantoate + H2O <=> (S)-Ureidoglycine + Ammonia + CO2 (R02423, EC 3.5.3.9). Catalysed by allantoate deiminase: XCV0309.
  Urate <=> 5-Hydroxyisourate. Urate + NADH + H+ + Oxygen <=> 5-Hydroxyisourate + NAD+ + H2O (R09514, EC 1.14.13.113). Catalysed by FAD-dependent urate hydroxylase: XCV0304.
  Acrylic acid <=> Propenoyl-CoA. Acetyl-CoA + Acrylic acid <=> Acetate + Propenoyl-CoA (R05509, EC 2.8.3.12). Catalysed by glutaconate CoA-transferase, subunit A: gctA (XCV0378); glutaconate CoA-transferase, subunit B: gctB (XCV0379).
  Acrylic acid <=> Acrylamide. Acrylic acid + Ammonia <=> Acrylamide + H2O (R05551, EC 3.5.1.4). Catalysed by amidase: XCV1030.
  3'-Phosphoadenylyl sulfate <=> Adenylyl sulfate. 3'-Phosphoadenylyl sulfate + H2O <=> Adenylyl sulfate + Orthophosphate (R00508, EC 3.1.3.7). Catalysed by 3'(2'), 5'-bisphosphate nucleotidase: cysQ (XCV3200).
  O-Succinyl-L-homoserine + Hydrogen sulfide <=> L-Homocysteine + Succinate (R01288, EC 2.5.1.48). Catalysed by cystathionine gamma-synthase: metB (XCV3176).
  Thiosulfate <=> Sulfite. Thiosulfate + Cyanide ion <=> Sulfite + Thiocyanate (R01931, EC 2.8.1.1). Catalysed by thiosulfate/3-mercaptopyruvate sulfurtransferase: sseA (XCV1628).
  Parapyruvate <=> Pyruvate. Parapyruvate <=> 2 Pyruvate (R00008, EC 4.1.3.17). Catalysed by 4-hydroxy-4-methyl-2-oxoglutarate aldolase: XCV4253.
  D-Glucose 1-phosphate <=> UDP-glucose. UTP + D-Glucose 1-phosphate <=> Diphosphate + UDP-glucose (R00289, EC 2.7.7.9). Catalysed by UTP--glucose-1-phosphate uridylyltransferase: galU (XCV2490).
  UDP-glucose <=> UDP-glucuronate. UDP-glucose + H2O + 2 NAD+ <=> UDP-glucuronate + 2 NADH + 2 H+ (R00286, EC 1.1.1.22). Catalysed by UDPglucose 6-dehydrogenase: ugd1 (XCV1594), ugd2 (XCV3705).
  4-Carboxy-4-hydroxy-2-oxoadipate <=> Pyruvate + Oxaloacetate. 4-Carboxy-4-hydroxy-2-oxoadipate <=> Oxaloacetate + Pyruvate (R00350, EC 4.1.3.17). Catalysed by 4-hydroxy-4-methyl-2-oxoglutarate aldolase: XCV4253.
  Ethanol <=> Acetaldehyde. Ethanol + NADP+ <=> Acetaldehyde + NADPH + H+ (R00746, EC 1.1.1.2). Catalysed by alcohol dehydrogenase (NADP+): XCV0034.
  Ethanol <=> Acetaldehyde. Ethanol + NAD+ <=> Acetaldehyde + NADH + H+ (R00754, EC 1.1.1.1). Catalysed by alcohol dehydrogenase: XCV2333; S-(hydroxymethyl)glutathione dehydrogenase / alcohol dehydrogenase: XCV0713, XCV0788.
  D-Fructose 1-phosphate <=> Glycerone phosphate. D-Fructose 1-phosphate <=> Glycerone phosphate + D-Glyceraldehyde (R02568, EC 4.1.2.13). Catalysed by fructose-bisphosphate aldolase, class I: fbaB.
  D-Glucose 1-phosphate <=> alpha-D-Glucose. D-Glucose 1-phosphate + H2O <=> alpha-D-Glucose + Orthophosphate (R00947, EC 3.1.3.10). Catalysed by glucose-1-phosphatase: XCV3543.
  alpha-D-Glucose <=> beta-D-Glucose (R01602, EC 5.1.3.3). Catalysed by aldose 1-epimerase: XCV1336.
  D-Glucono-1,5-lactone <=> D-Gluconic acid. D-Glucono-1,5-lactone + H2O <=> D-Gluconic acid (R01519, EC 3.1.1.17). Catalysed by gluconolactonase: gnl (XCV0577), gnl1 (XCV4353).
  beta-D-Glucose <=> beta-D-Glucose 6-phosphate. ATP + beta-D-Glucose <=> ADP + beta-D-Glucose 6-phosphate (R01600, EC 2.7.1.2). Catalysed by glucokinase: glk1 (XCV2236), glk2 (XCV3204), glk3 (XCV3251).
  alpha-D-Glucose <=> alpha-D-Glucose 6-phosphate. ATP + alpha-D-Glucose <=> ADP + alpha-D-Glucose 6-phosphate (R01786, EC 2.7.1.2). Catalysed by glucokinase: glk1, glk2, glk3.
  D-Glucose 1-phosphate <=> alpha-D-Glucose 6-phosphate (R00959, EC 5.4.2.2). Catalysed by phosphomannomutase / phosphoglucomutase: xanA (XCV3703), manB (XCV4025).
  Butanoyl-CoA <=> Crotonoyl-CoA. Butanoyl-CoA + NAD+ <=> Crotonoyl-CoA + NADH + H+ (R01171, EC 1.3.1.44). Catalysed by enoyl-[acyl-carrier protein] reductase / trans-2-enoyl-CoA reductase (NAD+): XCV0120.
  Benzoyl phosphate <=> Benzoate. Benzoyl phosphate + H2O <=> Benzoate + Orthophosphate (R01421, EC 3.6.1.7). Catalysed by acylphosphatase: XCV0970.
  D-Glucuronate <=> D-Fructuronate (R01482, EC 5.3.1.12). Catalysed by glucuronate isomerase: uxaC.
  Pyridoxine <=> Pyridoxal. Pyridoxine + NADP+ <=> Pyridoxal + NADPH + H+ (R01708, EC 1.1.1.65). Catalysed by pyridoxine 4-dehydrogenase: XCV4212.
  Pyridoxamine <=> Pyridoxal. Pyridoxamine + H2O + Oxygen <=> Pyridoxal + Ammonia + Hydrogen peroxide (R01710, EC 1.4.3.5). Catalysed by pyridoxamine 5'-phosphate oxidase: pdxH (XCV3159).
  Pyridoxine <=> Pyridoxal. Pyridoxine + Oxygen <=> Pyridoxal + Hydrogen peroxide (R01711, EC 1.4.3.5). Catalysed by pyridoxamine 5'-phosphate oxidase: pdxH.
  L-Homoserine <=> O-Phospho-L-homoserine. ATP + L-Homoserine <=> ADP + O-Phospho-L-homoserine (R01771, EC 2.7.1.39). Catalysed by homoserine kinase: thrB (XCV1867).
  O-Phospho-L-homoserine <=> L-Threonine. O-Phospho-L-homoserine + H2O <=> L-Threonine + Orthophosphate (R01466, EC 4.2.3.1). Catalysed by threonine synthase: thrC (XCV1869).
  L-Threonine <=> Glycine. L-Threonine <=> Glycine + Acetaldehyde (R00751, EC 4.1.2.48). Catalysed by threonine aldolase: XCV0506.
  L-Homoserine <=> L-Aspartate 4-semialdehyde. L-Homoserine + NAD+ <=> L-Aspartate 4-semialdehyde + NADH + H+ (R01773, EC 1.1.1.3). Catalysed by homoserine dehydrogenase: metL (XCV3175); bifunctional aspartokinase / homoserine dehydrogenase 1: thrA.
  L-Homoserine <=> L-Aspartate 4-semialdehyde. L-Homoserine + NADP+ <=> L-Aspartate 4-semialdehyde + NADPH + H+ (R01775, EC 1.1.1.3). Catalysed by homoserine dehydrogenase: metL; bifunctional aspartokinase / homoserine dehydrogenase 1: thrA.
  L-Homoserine <=> O-Succinyl-L-homoserine. Succinyl-CoA + L-Homoserine <=> CoA + O-Succinyl-L-homoserine (R01777, EC 2.3.1.46). Catalysed by homoserine O-acetyltransferase/O-succinyltransferase: metX (XCV2531), XCV3177.
  Pectate <=> Digalacturonate. Pectate + H2O <=> Digalacturonate + Pectate (R02360, EC 3.2.1.15). Catalysed by polygalacturonase: pgl (XCV0722), XCV2571.
  Pectate <=> 4-(4-Deoxy-alpha-D-gluc-4-enuronosyl)-D-galacturonate. Pectate <=> 4-(4-Deoxy-alpha-D-gluc-4-enuronosyl)-D-galacturonate + Pectate (R02361, EC 4.2.2.2). Catalysed by pectate lyase: XCV2569, pel1 (XCV3132), pel2 (XCV3687).
  2,4-Diketo-3-deoxy-L-fuconate <=> (S)-Lactate. 2,4-Diketo-3-deoxy-L-fuconate + H2O <=> (S)-Lactate + Pyruvate (R10691, EC 3.7.1.26). Catalysed by 2,4-didehydro-3-deoxy-L-rhamnonate hydrolase: XCV4285.
  D-Mannonate <=> D-Fructuronate. D-Mannonate + NAD+ <=> D-Fructuronate + NADH + H+ (R02454, EC 1.1.1.57). Catalysed by fructuronate reductase: mtlD (XCV4338).
  epsilon-Caprolactone <=> 6-Hydroxyhexanoic acid. epsilon-Caprolactone + H2O <=> 6-Hydroxyhexanoic acid (R03751, EC 3.1.1.17). Catalysed by gluconolactonase: gnl, gnl1.
  N-Succinyl-LL-2,6-diaminoheptanedioate <=> LL-2,6-Diaminoheptanedioate. N-Succinyl-LL-2,6-diaminoheptanedioate + H2O <=> Succinate + LL-2,6-Diaminoheptanedioate (R02734, EC 3.5.1.18). Catalysed by succinyl-diaminopimelate desuccinylase: dapE (XCV1489).
  LL-2,6-Diaminoheptanedioate <=> meso-2,6-Diaminoheptanedioate (R02735, EC 5.1.1.7). Catalysed by diaminopimelate epimerase: dapF (XCV0689).
  meso-2,6-Diaminoheptanedioate <=> L-Lysine. meso-2,6-Diaminoheptanedioate <=> L-Lysine + CO2 (R00451, EC 4.1.1.20). Catalysed by diaminopimelate decarboxylase: XCV3311; bifunctional diaminopimelate decarboxylase / aspartate kinase: lysA.
  Vanillate <=> 3,4-Dihydroxybenzoate. Vanillate + Oxygen + NADH + H+ <=> 3,4-Dihydroxybenzoate + NAD+ + H2O + Formaldehyde (R05274, EC 1.14.13.82). Catalysed by vanillate monooxygenase: XCV0377; vanillate monooxygenase ferredoxin subunit: XCV0376.
  L-Fuculose 1-phosphate <=> (S)-Lactaldehyde + Glycerone phosphate. L-Fuculose 1-phosphate <=> Glycerone phosphate + (S)-Lactaldehyde (R02262, EC 4.1.2.17). Catalysed by L-fuculose-phosphate aldolase: XCV4349.
  D-Fructose <=> D-Fructose 1-phosphate. Protein N(pi)-phospho-L-histidine + D-Fructose <=> Protein histidine + D-Fructose 1-phosphate (R03232, EC 2.7.1.202). Catalysed by fructose PTS system EIIBC or EIIC component: fruA (XCV2681).
  2-Carboxy-2,5-dihydro-5-oxofuran-2-acetate <=> 3-Carboxy-cis,cis-muconate (R03307, EC 5.5.1.2). Catalysed by 3-carboxy-cis,cis-muconate cycloisomerase: pcaB (XCV0383).
  2-Carboxy-2,5-dihydro-5-oxofuran-2-acetate <=> 2-Oxo-2,3-dihydrofuran-5-acetate. 2-Carboxy-2,5-dihydro-5-oxofuran-2-acetate <=> 2-Oxo-2,3-dihydrofuran-5-acetate + CO2 (R03470, EC 4.1.1.44). Catalysed by 4-carboxymuconolactone decarboxylase: pcaC (XCV0385), XCV2352.
  D-Allose 6-phosphate <=> D-Allulose 6-phosphate (R09030, EC 5.3.1.6). Catalysed by ribose 5-phosphate isomerase B: rpiB.
  3-Hydroxy-3-(4-methylpent-3-en-1-yl)glutaryl-CoA <=> 7-Methyl-3-oxo-6-octenoyl-CoA. 3-Hydroxy-3-(4-methylpent-3-en-1-yl)glutaryl-CoA <=> 7-Methyl-3-oxo-6-octenoyl-CoA + Acetate (R08090, EC 4.1.3.4). Catalysed by hydroxymethylglutaryl-CoA lyase: mvaB (XCV1897).
  7-Methyl-3-oxo-6-octenoyl-CoA <=> 5-Methylhex-4-enoyl-CoA + Acetyl-CoA. 7-Methyl-3-oxo-6-octenoyl-CoA + CoA <=> 5-Methylhex-4-enoyl-CoA + Acetyl-CoA (R08091, EC 2.3.1.16). Catalysed by acetyl-CoA acyltransferase: fadA.
  (2E)-5-Methylhexa-2,4-dienoyl-CoA <=> 3-Hydroxy-5-methylhex-4-enoyl-CoA. (2E)-5-Methylhexa-2,4-dienoyl-CoA + H2O <=> 3-Hydroxy-5-methylhex-4-enoyl-CoA (R08093, EC 4.2.1.17). Catalysed by 3-hydroxyacyl-CoA dehydrogenase / enoyl-CoA hydratase / 3-hydroxybutyryl-CoA epimerase: fadB.
  3-Hydroxy-5-methylhex-4-enoyl-CoA <=> 5-Methyl-3-oxo-4-hexenoyl-CoA. 3-Hydroxy-5-methylhex-4-enoyl-CoA + NAD+ <=> 5-Methyl-3-oxo-4-hexenoyl-CoA + NADH + H+ (R08094, EC 1.1.1.35). Catalysed by 3-hydroxyacyl-CoA dehydrogenase / enoyl-CoA hydratase / 3-hydroxybutyryl-CoA epimerase: fadB.
  5-Methyl-3-oxo-4-hexenoyl-CoA <=> 3-Methylcrotonyl-CoA. 5-Methyl-3-oxo-4-hexenoyl-CoA + CoA <=> 3-Methylcrotonyl-CoA + Acetyl-CoA (R08095, EC 2.3.1.16). Catalysed by acetyl-CoA acyltransferase: fadA.
  O-Phospho-L-serine <=> 3-Phosphonooxypyruvate. O-Phospho-L-serine + 2-Oxoglutarate <=> 3-Phosphonooxypyruvate + L-Glutamate (R04173, EC 2.6.1.52). Catalysed by phosphoserine aminotransferase: serC (XCV1689).
  2,3,4,5-Tetrahydrodipicolinate <=> (2S,4S)-4-Hydroxy-2,3,4,5-tetrahydrodipicolinate. 2,3,4,5-Tetrahydrodipicolinate + NAD+ + H2O <=> (2S,4S)-4-Hydroxy-2,3,4,5-tetrahydrodipicolinate + NADH + H+ (R04198, EC 1.17.1.8). Catalysed by 4-hydroxy-tetrahydrodipicolinate reductase: dapB (XCV1906).
  2,3,4,5-Tetrahydrodipicolinate <=> (2S,4S)-4-Hydroxy-2,3,4,5-tetrahydrodipicolinate. 2,3,4,5-Tetrahydrodipicolinate + NADP+ + H2O <=> (2S,4S)-4-Hydroxy-2,3,4,5-tetrahydrodipicolinate + NADPH + H+ (R04199, EC 1.17.1.8). Catalysed by 4-hydroxy-tetrahydrodipicolinate reductase: dapB.
  Protoanemonin <=> cis-Acetylacrylate. Protoanemonin + H2O <=> cis-Acetylacrylate (R05510, EC 3.1.1.45). Catalysed by carboxymethylenebutenolidase: XCV2888.
  2,3,4,5-Tetrahydrodipicolinate <=> N-Succinyl-2-L-amino-6-oxoheptanedioate. Succinyl-CoA + 2,3,4,5-Tetrahydrodipicolinate + H2O <=> CoA + N-Succinyl-2-L-amino-6-oxoheptanedioate (R04365, EC 2.3.1.117). Catalysed by 2,3,4,5-tetrahydropyridine-2,6-dicarboxylate N-succinyltransferase: dapD (XCV1487).
  N-Succinyl-LL-2,6-diaminoheptanedioate <=> N-Succinyl-2-L-amino-6-oxoheptanedioate. N-Succinyl-LL-2,6-diaminoheptanedioate + 2-Oxoglutarate <=> N-Succinyl-2-L-amino-6-oxoheptanedioate + L-Glutamate (R04475, EC 2.6.1.17). Catalysed by acetylornithine/N-succinyldiaminopimelate aminotransferase: argD (XCV3544).
  4-Carboxy-4-hydroxy-2-oxoadipate <=> (1E,3E)-4-Hydroxybuta-1,3-diene-1,2,4-tricarboxylate. 4-Carboxy-4-hydroxy-2-oxoadipate <=> (1E)-4-Oxobut-1-ene-1,2,4-tricarboxylate + H2O (R04478, EC 4.2.1.83). Catalysed by 4-oxalmesaconate hydratase: XCV4255.
  (1E,3E)-4-Hydroxybuta-1,3-diene-1,2,4-tricarboxylate <=> (1E)-4-Oxobut-1-ene-1,2,4-tricarboxylate. (1E)-4-Oxobut-1-ene-1,2,4-tricarboxylate <=> (1E,3E)-4-Hydroxybuta-1,3-diene-1,2,4-tricarboxylate (R07839, EC 5.3.2.8). Catalysed by 4-oxalomesaconate tautomerase: XCV4254.
  cis-4-Carboxymethylenebut-2-en-4-olide <=> 2-Maleylacetate. cis-4-Carboxymethylenebut-2-en-4-olide + H2O <=> 2-Maleylacetate (R03893, EC 3.1.1.45). Catalysed by carboxymethylenebutenolidase: XCV2888.
  Chloroacetaldehyde <=> Chloroacetic acid. Chloroacetaldehyde + NAD+ + H2O <=> Chloroacetic acid + NADH + H+ (R05286, EC 1.2.1.3). Catalysed by aldehyde dehydrogenase (NAD+): XCV0917, XCV4345.
  trans-3-Chloro-2-propene-1-ol <=> trans-3-Chloroallyl aldehyde. trans-3-Chloro-2-propene-1-ol + NAD+ <=> trans-3-Chloroallyl aldehyde + NADH + H+ (R05233, EC 1.1.1.1). Catalysed by alcohol dehydrogenase: XCV2333; S-(hydroxymethyl)glutathione dehydrogenase / alcohol dehydrogenase: XCV0713, XCV0788.
  trans-3-Chloroallyl aldehyde <=> trans-3-Chloroacrylic acid. trans-3-Chloroallyl aldehyde + H2O <=> trans-3-Chloroacrylic acid + 2 H+ (R05237, EC 1.2.1.3). Catalysed by aldehyde dehydrogenase (NAD+): XCV0917, XCV4345.
  cis-3-Chloro-2-propene-1-ol <=> cis-3-Chloroallyl aldehyde. cis-3-Chloro-2-propene-1-ol + NAD+ <=> cis-3-Chloroallyl aldehyde + NADH + H+ (R05234, EC 1.1.1.1). Catalysed by alcohol dehydrogenase: XCV2333; S-(hydroxymethyl)glutathione dehydrogenase / alcohol dehydrogenase: XCV0713, XCV0788.
  cis-3-Chloroallyl aldehyde <=> cis-3-Chloroacrylic acid. cis-3-Chloroallyl aldehyde + H2O <=> cis-3-Chloroacrylic acid + 2 H+ (R05238, EC 1.2.1.3). Catalysed by aldehyde dehydrogenase (NAD+): XCV0917, XCV4345.
  Benzoylacetyl-CoA <=> Benzoyl-CoA. Benzoylacetyl-CoA + CoA <=> Benzoyl-CoA + Acetyl-CoA (R05506, EC 2.3.1.16). Catalysed by acetyl-CoA acyltransferase: fadA.
  Phenylpropanoate <=> cis-3-(Carboxy-ethyl)-3,5-cyclo-hexadiene-1,2-diol. Phenylpropanoate + Oxygen + NADH + H+ <=> cis-3-(Carboxy-ethyl)-3,5-cyclo-hexadiene-1,2-diol + NAD+ (R06782, EC 1.14.12.19). Catalysed by 3-phenylpropionate/trans-cinnamate dioxygenase ferredoxin reductase component: XCV2179; 3-phenylpropionate/trans-cinnamate dioxygenase ferredoxin component: XCV3084.
  cis-2-Chloro-4-carboxymethylenebut-2-en-1,4-olide <=> 2-Chloromaleylacetate. cis-2-Chloro-4-carboxymethylenebut-2-en-1,4-olide + H2O <=> 2-Chloromaleylacetate (R05511, EC 3.1.1.45). Catalysed by carboxymethylenebutenolidase: XCV2888.
  trans-4-Carboxymethylenebut-2-en-4-olide <=> 2-Maleylacetate. trans-4-Carboxymethylenebut-2-en-4-olide + H2O <=> 2-Maleylacetate (R06838, EC 3.1.1.45). Catalysed by carboxymethylenebutenolidase: XCV2888.
  D-Mannonate <=> 2-Dehydro-3-deoxy-D-gluconate. D-Mannonate <=> 2-Dehydro-3-deoxy-D-gluconate + H2O (R05606, EC 4.2.1.8). Catalysed by mannonate dehydratase: rspA (XCV4335).
  2,5-Dichloro-carboxymethylenebut-2-en-4-olide <=> 2,5-Dichloro-4-oxohex-2-enedioate. 2,5-Dichloro-carboxymethylenebut-2-en-4-olide + H2O <=> 2,5-Dichloro-4-oxohex-2-enedioate (R06835, EC 3.1.1.45). Catalysed by carboxymethylenebutenolidase: XCV2888.
  1-Hydroxymethylnaphthalene <=> 1-Naphthaldehyde. 1-Hydroxymethylnaphthalene + NAD+ <=> 1-Naphthaldehyde + NADH + H+ (R06917, EC 1.1.1.1). Catalysed by alcohol dehydrogenase: XCV2333; S-(hydroxymethyl)glutathione dehydrogenase / alcohol dehydrogenase: XCV0713, XCV0788.
  (2-Naphthyl)methanol <=> 2-Naphthaldehyde. (2-Naphthyl)methanol + NAD+ <=> 2-Naphthaldehyde + NADH + H+ (R06927, EC 1.1.1.1). Catalysed by alcohol dehydrogenase: XCV2333; S-(hydroxymethyl)glutathione dehydrogenase / alcohol dehydrogenase: XCV0713, XCV0788.
  2-Phenylacetamide <=> Phenylacetic acid. 2-Phenylacetamide + H2O <=> Phenylacetic acid + Ammonia (R02540, EC 3.5.1.4). Catalysed by amidase: XCV1030.
  Benzamide <=> Benzoate. Benzamide + H2O <=> Benzoate + Ammonia (R05590, EC 3.5.1.4). Catalysed by amidase: XCV1030.
  Trinitrotoluene <=> 4-Hydroxylamino-2,6-dinitrotoluene. Trinitrotoluene + 2 NADPH + 2 H+ <=> 4-Hydroxylamino-2,6-dinitrotoluene + 2 NADP+ + H2O (R08014, EC 1.-.-.-). Catalysed by N-ethylmaleimide reductase: XCV1417.
  Trinitrotoluene <=> 4-Hydroxylamino-2,6-dinitrotoluene. Trinitrotoluene + 2 NADH + 2 H+ <=> 4-Hydroxylamino-2,6-dinitrotoluene + 2 NAD+ + H2O (R08017, EC 1.-.-.-). Catalysed by N-ethylmaleimide reductase: XCV1417.
  Trinitrotoluene <=> 2-Hydroxylamino-4,6-dinitrotoluene. Trinitrotoluene + 2 NADH + 2 H+ <=> 2-Hydroxylamino-4,6-dinitrotoluene + 2 NAD+ + H2O (R08042, EC 1.-.-.-). Catalysed by N-ethylmaleimide reductase: XCV1417.
  Links (R)-(+)-Citronellal and Citronellate. (R)-(+)-Citronellal + NAD+ + H2O <=> Citronellate + NADH + H+ (R08087, EC 1.2.1.-). Catalysed by citronellol/citronellal dehydrogenase: XCV3546.
  Links (S)-(-)-Citronellal and Citronellate. (S)-(-)-Citronellal + NAD+ + H2O <=> Citronellate + NADH + H+ (R08096, EC 1.2.1.-). Catalysed by citronellol/citronellal dehydrogenase: XCV3546.
  5-Fluoromuconolactone <=> 2-Maleylacetate. 5-Fluoromuconolactone + H2O <=> 2-Maleylacetate + Hydrofluoric acid (R08120, EC 3.1.1.45). Catalysed by carboxymethylenebutenolidase: XCV2888.
  4-Fluoromuconolactone <=> 2-Maleylacetate. 4-Fluoromuconolactone + H2O <=> 2-Maleylacetate + Hydrofluoric acid (R08121, EC 3.1.1.45). Catalysed by carboxymethylenebutenolidase: XCV2888.
  L-Fucose <=> L-Fucono-1,5-lactone. L-Fucose + NAD+ <=> L-Fucono-1,5-lactone + NADH + H+ (R08926, EC 1.1.1.122). Catalysed by D-threo-aldose 1-dehydrogenase: XCV0143, XCV4282.
  L-Fucono-1,5-lactone <=> L-Fuconate. L-Fucono-1,5-lactone + H2O <=> L-Fuconate (R10689, EC 3.1.1.120). Catalysed by L-fucono-1,5-lactonase: XCV4283.
  L-Fuconate <=> 2-Dehydro-3-deoxy-L-fuconate. L-Fuconate <=> 2-Dehydro-3-deoxy-L-fuconate + H2O (R03688, EC 4.2.1.68). Catalysed by L-fuconate dehydratase: XCV4287.
  2-Dehydro-3-deoxy-L-fuconate <=> 2,4-Diketo-3-deoxy-L-fuconate. 2-Dehydro-3-deoxy-L-fuconate + NAD+ <=> 2,4-Diketo-3-deoxy-L-fuconate + NADH + H+ (R10690, EC 1.1.1.434). Catalysed by 2-dehydro-3-deoxy-L-fuconate 4-dehydrogenase: XCV4284.
  2,3,5-Trichlorodienelactone <=> 2,3,5-Trichloromaleylacetate. 2,3,5-Trichlorodienelactone + H2O <=> 2,3,5-Trichloromaleylacetate (R09136, EC 3.1.1.45). Catalysed by carboxymethylenebutenolidase: XCV2888.
  3-Chloro-2-methyldienelactone <=> 3-Chloro-2-methylmaleylacetate. 3-Chloro-2-methyldienelactone + H2O <=> 3-Chloro-2-methylmaleylacetate (R09220, EC 3.1.1.45). Catalysed by carboxymethylenebutenolidase: XCV2888.
  2-Chloro-5-methyl-cis-dienelactone <=> 2-Chloro-5-methylmaleylacetate. 2-Chloro-5-methyl-cis-dienelactone + H2O <=> 2-Chloro-5-methylmaleylacetate (R09222, EC 3.1.1.45). Catalysed by carboxymethylenebutenolidase: XCV2888.
  3-O-Methylgallate <=> 2-Pyrone-4,6-dicarboxylate. 3-O-Methylgallate + Oxygen <=> 2-Pyrone-4,6-dicarboxylate + Methanol (R04280, EC 1.13.11.8). Catalysed by protocatechuate 4,5-dioxygenase, alpha chain: ligA.
  Gallate <=> (1E)-4-Oxobut-1-ene-1,2,4-tricarboxylate. Gallate + Oxygen <=> (1E)-4-Oxobut-1-ene-1,2,4-tricarboxylate (R09565, EC 1.13.11.8). Catalysed by protocatechuate 4,5-dioxygenase, alpha chain: ligA.
  3-O-Methylgallate <=> 4-Carboxy-2-hydroxy-6-methoxy-6-oxohexa-2,4-dienoate. 3-O-Methylgallate + Oxygen <=> 4-Carboxy-2-hydroxy-6-methoxy-6-oxohexa-2,4-dienoate (R09272, EC 1.13.11.8). Catalysed by protocatechuate 4,5-dioxygenase, alpha chain: ligA.
  Links beta-Citronellol and (R)-(+)-Citronellal. beta-Citronellol + NAD+ <=> (R)-(+)-Citronellal + NADH + H+ (R10125, EC 1.1.1.-). Catalysed by citronellol/citronellal dehydrogenase: XCV3546.
  Links (-)-Citronellol and (S)-(-)-Citronellal. (-)-Citronellol + NAD+ <=> (S)-(-)-Citronellal + NADH + H+ (R10126, EC 1.1.1.-). Catalysed by citronellol/citronellal dehydrogenase: XCV3546.
  Methanesulfonic acid <=> Sulfite. Methanesulfonic acid + Reduced FMN + Oxygen <=> FMN + Sulfite + H2O + Formaldehyde (R10206, EC 1.14.14.34, 1.14.14.5). Catalysed by FMN reductase: XCV0343.
  Oxamate <=> Ammonia + Oxalate. Oxamate + H2O <=> Oxalate + Ammonia (R11617, EC 3.5.1.126). Catalysed by oxamate amidohydrolase: ggt1 (XCV0314).
  3,24-Dioxocholest-4-en-26-oyl-CoA <=> 3-Oxochol-4-en-24-oyl-CoA. 3,24-Dioxocholest-4-en-26-oyl-CoA + CoA <=> 3-Oxochol-4-en-24-oyl-CoA + Propanoyl-CoA (R13467, EC 2.3.1.16). Catalysed by acetyl-CoA acyltransferase: fadA.
  3,22-Dioxochol-4-en-24-oyl-CoA <=> 3-Oxopregnene-20-carboxyl-CoA. 3,22-Dioxochol-4-en-24-oyl-CoA + CoA <=> 3-Oxopregnene-20-carboxyl-CoA + Acetyl-CoA (R13471, EC 2.3.1.16). Catalysed by acetyl-CoA acyltransferase: fadA.
  3-[(3aS,4S,5R,7aS)-5-Hydroxy-7a-methyl-1-oxooctahydro-1H-inden-4-yl]-3-oxopropanoyl-CoA <=> (3aS,4S,5R,7aS)-5-Hydroxy-7a-methyl-1-oxooctahydro-1H-indene-4-carboxyl-CoA + Acetyl-CoA. 3-[(3aS,4S,5R,7aS)-5-Hydroxy-7a-methyl-1-oxooctahydro-1H-inden-4-yl]-3-oxopropanoyl-CoA + CoA <=> (3aS,4S,5R,7aS)-5-Hydroxy-7a-methyl-1-oxooctahydro-1H-indene-4-carboxyl-CoA + Acetyl-CoA (R13479, EC 2.3.1.16). Catalysed by acetyl-CoA acyltransferase: fadA.
  9-Carboxy-6-methyl-3,7-dioxononanoyl-CoA <=> 7-Carboxy-4-methyl-5-oxoheptanoyl-CoA. 9-Carboxy-6-methyl-3,7-dioxononanoyl-CoA + CoA <=> 7-Carboxy-4-methyl-5-oxoheptanoyl-CoA + Acetyl-CoA (R13483, EC 2.3.1.16). Catalysed by acetyl-CoA acyltransferase: fadA.

Other genes on the map
  kduI (XCV0152): 4-deoxy-L-threo-5-hexosulose-uronate ketol-isomerase [K01815; EC 5.3.1.17]
  XCV2180: putative ferredoxin [K04755]
  paaF (XCV0918): Enoyl-CoA hydratase [K18383; EC 4.1.2.61]

The pathway described above: Microbial metabolism in diverse environments - Xanthomonas euvesicatoria pv. vesicatoria
KEGG pathway xcv01120

Modules complete in this genome
  Pentose phosphate pathway (Pentose phosphate cycle) (M00004)
  Pentose phosphate pathway, oxidative phase, glucose-6P => ribulose-5P (M00006)
  Pentose phosphate pathway, non-oxidative phase, fructose-6P => ribose-5P (M00007)
  Entner-Doudoroff pathway, glucose-6P => glyceraldehyde-3P + pyruvate (M00008)
  Assimilatory sulfate reduction, sulfate => H2S (M00176)
  Assimilatory nitrate reduction, nitrate => ammonia (M00531)
  CAM (Crassulacean acid metabolism), dark (M00168)
  Methylcitrate cycle (M00982)

Related pathways
  Glycolysis / Gluconeogenesis; Citrate cycle (TCA cycle); Pentose phosphate pathway; Fructose and mannose metabolism; Ascorbate and aldarate metabolism; Purine metabolism; Glycine, serine and threonine metabolism; Lysine biosynthesis; Lysine degradation; Tyrosine metabolism; Phenylalanine metabolism; Chlorocyclohexane and chlorobenzene degradation; Benzoate degradation; Fluorobenzoate degradation; Inositol phosphate metabolism; Pyruvate metabolism; Xylene degradation; Toluene degradation; Chloroalkane and chloroalkene degradation; Naphthalene degradation; Aminobenzoate degradation; Glyoxylate and dicarboxylate metabolism; Nitrotoluene degradation; Styrene degradation; Methane metabolism; Vitamin B6 metabolism; Nicotinate and nicotinamide metabolism; Pinene, camphor and geraniol degradation; Nitrogen metabolism; Sulfur metabolism; Caprolactam degradation
